One subsystem of 784.27 (emmamglass/PATHGENN), a genome-scale metabolic model of Orientia tsutsugamushi: 3 reactions and 2 genes.
The model file names no subsystems; reactions are grouped by the subsystem or pathway that their identifiers have in BiGG, VMH, KEGG or MetaCyc, so a group may be only a fragment of its pathway.
The model names genes by KEGG entries, such as psuu:Psuf_007680. These are probably homologs, not this organism's own genes.

1. Thiamin Diphosphate Phosphohydrolase, EC 3.6.1.15
   H2O + TPP <-> Phosphate + H+ + Thiamine phosphate  (cytosol)
   Genes: psuu:Psuf_007680

2. Rxnqt-4191.D, EC 3.1.3.-, 3.1.3.100, 3.1.3.2
   Thiamine phosphate + H2O -> Thiamin + Phosphate + H+  (cytosol)
   Genes: psuu:Psuf_007680

3. Tmp-Ppase, EC 2.5.1.3
   4-Methyl-5--2-phosphoethyl-thiazole + 4-Amino-2-methyl-5-diphosphomethylpyrimidine + H+ <-> PPi + Thiamine phosphate  (cytosol)
   Genes: mew:MSWAN_0660

Subsystem: Thiamine metabolism